Mevalonate Branch of Isoprenoid Biosynthesis in Polaromonas sp. JS666
Subsystem of Polaromonas sp. JS666 SEED model (ModelSEED/ProjectNotebooks), a genome-scale metabolic model of Polaromonas sp. JS666. It holds 9 reactions and 7 genes.

reaction | equation | compartment | EC | gene rule | PMID
rxn03909: 1-Deoxy-D-xylulose-5-phosphate pyruvate-lyase (carboxylating) | Pyruvate + H+ + Glyceraldehyde3-phosphate → CO2 + 1-deoxy-D-xylulose5-phosphate | cytosol | 2.2.1.7 | peg.2858 | -
rxn03958: 1-Deoxy-D-xylulose-5-phosphate isomeroreductase | NADP + 2-C-methyl-D-erythritol4-phosphate ⇌ NADPH + H+ + 1-deoxy-D-xylulose5-phosphate | cytosol | 1.1.1.267 | peg.407 | -
rxn04113: isopentenyl-diphosphate:NAD(P)+ oxidoreductase | NADPH + H+ + 1-Hydroxy-2-methyl-2-butenyl 4-diphosphate → H2O + NADP + Isopentenyldiphosphate | cytosol | 1.17.1.2 | peg.2986 | -
rxn04308: di-trans,poly-cis-Decaprenyl-diphosphate:isopentenyl-diphosphate | 7 Isopentenyldiphosphate + trans,trans,cis-Geranylgeranyl diphosphate → 7 PPi + Bactoprenyl diphosphate | cytosol | 2.5.1.31 | peg.409 | -
rxn03843: Farnesyl diphosphate:Isopentenyl diphosphate farnesyl transferase | Isopentenyldiphosphate + Farnesyldiphosphate → PPi + trans,trans,cis-Geranylgeranyl diphosphate | cytosol | 2.5.1.- | peg.409 | -
rxn04996: dimethyallyl diphosphate:NADP+ oxidoreductase | NADPH + H+ + 1-Hydroxy-2-methyl-2-butenyl 4-diphosphate → H2O + NADP + DMAPP | cytosol | 1.17.1.2 | peg.2986 | -
rxn03907: CTP: 2-C-Methyl-D-erythritol 4-phosphate cytidylyltransferase | CTP + 2-C-methyl-D-erythritol4-phosphate ⇌ PPi + 4--cytidine5-diphospho-2-C-methyl-D-erythritol | cytosol | 2.7.7.60 | peg.434 | -
rxn03908: ATP: 4-(Cytidine 5'-diphospho)-2-C-methyl-D-erythritol | ATP + 4--cytidine5-diphospho-2-C-methyl-D-erythritol ⇌ ADP + 2-phospho-4--cytidine5-diphospho-2-C-methyl-D-erythritol | cytosol | 2.7.1.148 | peg.1968 | -
rxn03910: 2-Phospho-4-(cytidine 5'-diphospho)-2-C-methyl-D-erythritol | 2-phospho-4--cytidine5-diphospho-2-C-methyl-D-erythritol ⇌ CMP + 2-C-methyl-D-erythritol2-4-cyclodiphosphate | cytosol | 4.6.1.12 | peg.433 | -

Genes: peg.433, peg.2858, peg.1968, peg.409, peg.2986, peg.407, peg.434